One subsystem of Lactobacillus salivarius strain An84 (Tjmoutinho/Lactobacillus), a genome-scale metabolic model of Ligilactobacillus salivarius: 10 reactions and 11 genes.
The model file names no subsystems; reactions are grouped by the subsystem or pathway that their identifiers have in BiGG, VMH, KEGG or MetaCyc, so a group may be only a fragment of its pathway.

1. D-sorbitol-6-phosphate:NAD 2-oxidoreductase, EC 1.1.1.140
   NAD + Sorbitol 6-phosphate <=> NADH + H+ + D-fructose-6-phosphate  (cytosol)
   Genes: 1624__SBML_DOTNSBML_DOT__peg_._1877 or 1624__SBML_DOTNSBML_DOT__peg_._1877

2. ATP:6-deoxy-L-galactose 1-phosphotransferase, EC 2.7.1.52
   ATP + L-Fucose <=> ADP + H+ + L-Fucose 1-phosphate  (cytosol)
   Genes: 1624__SBML_DOTNSBML_DOT__peg_._1028

3. ATP:D-fructose 1-phosphotransferase, EC 2.7.1.3
   ATP + D-Fructose <=> ADP + H+ + D-fructose-1-phosphate  (cytosol)
   Genes: 1624__SBML_DOTNSBML_DOT__peg_._1394

4. ATP:D-fructose-1-phosphate 6-phosphotransferase, EC 2.7.1.56
   ATP + D-fructose-1-phosphate <=> ADP + H+ + D-fructose-1,6-bisphosphate  (cytosol)
   Genes: 1624__SBML_DOTNSBML_DOT__peg_._1028 or 1624__SBML_DOTNSBML_DOT__peg_._912

5. D-Fructose 1-phosphate D-glyceraldehyde-3-phosphate-lyase, EC 4.1.2.13
   D-fructose-1-phosphate <=> Glycerone-phosphate + D-Glyceraldehyde  (cytosol)
   Genes: 1624__SBML_DOTNSBML_DOT__peg_._1379

6. L-Rhamnulose-1-phosphate lactaldehyde-lyase, EC 4.1.2.19
   L-Rhamnulose 1-phosphate <=> Glycerone-phosphate + L-Lactaldehyde  (cytosol)
   Genes: 1624__SBML_DOTNSBML_DOT__peg_._603 or 1624__SBML_DOTNSBML_DOT__peg_._33

7. ATP:D-glyceraldehyde 3-phosphotransferase, EC 2.7.1.28
   ATP + D-Glyceraldehyde <=> ADP + H+ + Glyceraldehyde3-phosphate  (cytosol)
   Genes: 1624__SBML_DOTNSBML_DOT__peg_._986

8. L-Rhamnose ketol-isomerase, EC 5.3.1.14
   L-Rhamnose <=> L-Rhamnulose  (cytosol)
   Genes: 1624__SBML_DOTNSBML_DOT__peg_._602 or 1624__SBML_DOTNSBML_DOT__peg_._602

9. ATP:L-rhamnulose 1-phosphotransferase, EC 2.7.1.5
   ATP + L-Rhamnulose <=> ADP + H+ + L-Rhamnulose 1-phosphate  (cytosol)
   Genes: 1624__SBML_DOTNSBML_DOT__peg_._601

10. D-Mannose 6-phosphate 1,6-phosphomutase, EC 5.4.2.8
   D-mannose-6-phosphate <=> D-Mannose1-phosphate  (cytosol)
   Genes: 1624__SBML_DOTNSBML_DOT__peg_._806

Subsystem: Fructose and mannose metabolism